target_model_Cluster04_nrps (kaist-sbml/gem): Arginine and Proline Metabolism
Organism: an organism or community that the file does not name
35 reactions and 68 genes.

reaction | equation | compartment | EC | gene rule | PMID
L-4-hydroxyglutamate semialdehyde dehydrogenase | Nicotinamide adenine dinucleotide + L-4-Hydroxyglutamate semialdehyde + H2O -> 2 H+ + Nicotinamide adenine dinucleotide - reduced + L-erythro-4-Hydroxyglutamate | cytoplasm | 1.2.1, 1.2.1.88 | SAP1_RS33980 or SAP1_RS14230 | -
L-erythro-4-Hydroxyglutamate:2-oxoglutarate aminotransferase | L-erythro-4-Hydroxyglutamate + 2-Oxoglutarate -> L-Glutamate + 4-Hydroxy-2-oxoglutarate | cytoplasm | 2.6.1.23 | SAP1_RS17065 or SAP1_RS23410 or SAP1_RS25410 or SAP1_RS10605 | -
2-dehydro-3-deoxy-phosphogluconate aldolase | 4-Hydroxy-2-oxoglutarate <-> Glyoxylate + Pyruvate | cytoplasm | 4.1.3.16, 4.1.3.42 | SCO0852 or SAP1_RS30375 or SCO3495 | -
N-acetylglutamate synthase | Acetyl-CoA + L-Glutamate -> N-Acetyl-L-glutamate + Coenzyme A + H+ | cytoplasm | 2.3.1.1 | SAP1_RS34830 | -
acetylglutamate kinase | N-Acetyl-L-glutamate + ATP -> N-Acetyl-L-glutamyl 5-phosphate + ADP | cytoplasm | 2.7.2.8 | SAP1_RS34835 | -
N-acetyl-g-glutamyl-phosphate reductase | Nicotinamide adenine dinucleotide phosphate + Phosphate + N-Acetyl-L-glutamate 5-semialdehyde <-> N-Acetyl-L-glutamyl 5-phosphate + H+ + Nicotinamide adenine dinucleotide phosphate - reduced | cytoplasm | 1.2.1.38 | SAP1_RS34825 | -
ornithine transacetylase | N2-Acetyl-L-ornithine + L-Glutamate <-> Ornithine + N-Acetyl-L-glutamate | cytoplasm | 2.3.1.35 | SAP1_RS34830 | -
ornithine carbamoyltransferase (irreversible) | Ornithine + Carbamoyl phosphate -> L-Citrulline + Phosphate + H+ | cytoplasm | - | SAP1_RS12165 | -
argininosuccinate synthase | L-Citrulline + L-Aspartate + ATP -> AMP + Diphosphate + H+ + N(omega)-(L-Arginino)succinate | cytoplasm | 6.3.4.5 | SAP1_RS34900 or SAP1_RS04485 | -
argininosuccinate lyase | N(omega)-(L-Arginino)succinate <-> L-Arginine + Fumarate | cytoplasm | 4.3.2.1 | SAP1_RS34905 | -
Arginine Deiminase | H2O + L-Arginine -> L-Citrulline + Ammonium | cytoplasm | - | SAP1_RS12170 | -
Ornithine Decarboxylase | H+ + Ornithine -> CO2 + Putrescine | cytoplasm | 4.1.1.17 | SCO6035 | -
Putrescine Transaminase | Putrescine + 2-Oxoglutarate -> 4-Aminobutanal + L-Glutamate | cytoplasm | 2.6.1.29, 2.6.1.82 | SAP1_RS23595 or SAP1_RS11990 or SAP1_RS10325 or SAP1_RS36625 or SAP1_RS17755 or SAP1_RS13505 or SAP1_RS34840 or SAP1_RS08745 or SAP1_RS32985 or SAP1_RS13645 or SAP1_RS36875 | -
Aminobutyraldehyde dehydrogenase | Nicotinamide adenine dinucleotide + H2O + 4-Aminobutanal -> 2 H+ + Nicotinamide adenine dinucleotide - reduced + 4-Aminobutanoate | cytoplasm | 1.2.1.-, 1.2.1.19, 1.2.1.3 | SAP1_RS17825 or SAP1_RS33980 or SAP1_RS06455 or SAP1_RS13545 or SAP1_RS13635 or SAP1_RS27635 or SAP1_RS35785 or SAP1_RS30250 or SAP1_RS04430 or SAP1_RS24095 or SAP1_RS17380 or SAP1_RS08625 or SAP1_RS19705 or SAP1_RS36740 or SAP1_RS13490 or SAP1_RS34645 or SAP1_RS36865 or SAP1_RS25945 or SAP1_RS36965 | -
4-aminobutyrate transaminase | 2-Oxoglutarate + 4-Aminobutanoate -> L-Glutamate + Succinic semialdehyde | cytoplasm | 2.6.1.19 | SAP1_RS23595 or SAP1_RS11990 or SAP1_RS10325 or SAP1_RS36625 or SAP1_RS17755 or SAP1_RS13505 or SAP1_RS12905 or SAP1_RS34840 or SAP1_RS08745 or SAP1_RS13645 or SAP1_RS36875 | -
acetylornithine transaminase | N2-Acetyl-L-ornithine + 2-Oxoglutarate <-> L-Glutamate + N-Acetyl-L-glutamate 5-semialdehyde | cytoplasm | 2.6.1.11 | SAP1_RS11990 or SAP1_RS10325 or SAP1_RS36625 or SAP1_RS17755 or SAP1_RS13505 or SAP1_RS12905 or SAP1_RS34840 or SAP1_RS08745 or SAP1_RS32985 or SAP1_RS13645 or SAP1_RS36875 | -
glutamate 5-kinase | ATP + L-Glutamate -> ADP + L-Glutamate 5-phosphate | cytoplasm | 2.7.2.11 | SAP1_RS28305 | -
glutamate-5-semialdehyde dehydrogenase | H+ + L-Glutamate 5-phosphate + Nicotinamide adenine dinucleotide phosphate - reduced -> Nicotinamide adenine dinucleotide phosphate + L-Glutamate 5-semialdehyde + Phosphate | cytoplasm | 1.2.1.41 | SAP1_RS28315 | -
L-glutamate 5-semialdehyde dehydratase (spontaneous) | L-Glutamate 5-semialdehyde -> H+ + H2O + 1-Pyrroline-5-carboxylate | cytoplasm | - | none (spontaneous) | -
1-pyrroline-5-carboxylate dehydrogenase | Nicotinamide adenine dinucleotide + 2 H2O + 1-Pyrroline-5-carboxylate -> H+ + Nicotinamide adenine dinucleotide - reduced + L-Glutamate | cytoplasm | 1.2.1.88, 1.5.1.12 | SAP1_RS33980 or SAP1_RS14230 | -
pyrroline-5-carboxylate reductase | Nicotinamide adenine dinucleotide phosphate - reduced + 1-Pyrroline-5-carboxylate + 2 H+ -> Nicotinamide adenine dinucleotide phosphate + L-Proline | cytoplasm | 1.5.1.2 | SAP1_RS24465 | -
L-Glutamate 5-semialdehyde:NAD+ oxidoreductase | Nicotinamide adenine dinucleotide + H2O + L-Glutamate 5-semialdehyde -> 2 H+ + L-Glutamate + Nicotinamide adenine dinucleotide - reduced | cytoplasm | 1.2.1.88, 1.5.1.12 | SAP1_RS33980 or SAP1_RS14230 | -
succinate-semialdehyde dehydrogenase (NADP) | Succinic semialdehyde + Nicotinamide adenine dinucleotide phosphate + H2O -> 2 H+ + Succinate + Nicotinamide adenine dinucleotide phosphate - reduced | cytoplasm | 1.2.1.16, 1.2.1.79 | SAP1_RS17825 or SAP1_RS33980 or SAP1_RS06455 or SAP1_RS13545 or SAP1_RS13635 or SAP1_RS27635 or SAP1_RS35785 or SAP1_RS30250 or SAP1_RS04430 or SAP1_RS24095 or SAP1_RS17380 or SAP1_RS08625 or SAP1_RS19705 or SAP1_RS36740 or SAP1_RS13490 or SAP1_RS34645 or SAP1_RS36865 or SAP1_RS25945 or SAP1_RS36965 or SAP1_RS17825 or SAP1_RS33980 or SAP1_RS06455 or SAP1_RS13545 or SAP1_RS13635 or SAP1_RS27635 or SAP1_RS35785 or SAP1_RS30250 or SAP1_RS04430 or SAP1_RS24095 or SAP1_RS17380 or SAP1_RS08625 or SAP1_RS19705 or SAP1_RS36740 or SAP1_RS13490 or SAP1_RS34645 or SAP1_RS36865 or SAP1_RS25945 or SAP1_RS36965 | -
ornithine transaminase | Ornithine + 2-Oxoglutarate -> L-Glutamate + L-Glutamate 5-semialdehyde | cytoplasm | 2.6.1.13 | SAP1_RS23595 or SAP1_RS11990 or SAP1_RS10325 or SAP1_RS36625 or SAP1_RS17755 or SAP1_RS13505 or SAP1_RS12905 or SAP1_RS34840 or SAP1_RS08745 or SAP1_RS32985 or SAP1_RS13645 or SAP1_RS36875 | -
adenosylmethionine decarboxylase | H+ + S-Adenosyl-L-methionine -> CO2 + S-Adenosylmethioninamine | cytoplasm | 4.1.1.50 | - | -
aminopropylcadaverine synthase | 1,5-Diaminopentane + S-Adenosylmethioninamine -> N-3-aminopropyl-1,5-diaminopentane + H+ + 5-Methylthioadenosine | cytoplasm | 2.5.1, 2.5.1.16 | SAP1_RS23425 | -
methylthioadenosine nucleosidase | 5-Methylthioadenosine + H2O -> 5-Methylthio-D-ribose + Adenine | cytoplasm | 3.2.2.16, 3.2.2.9 | SCO5431 | -
agmatine deiminase | H2O + Agmatine -> Ammonium + N-Carbamoylputrescine | cytoplasm | - | SAP1_RS14190 | -
N-carbamoylputrescine amidase | 2 H+ + N-Carbamoylputrescine + H2O -> Putrescine + Ammonium + CO2 | cytoplasm | - | SAP1_RS10330 or SAP1_RS10315 | -
agmatinase | Agmatine + H2O -> Urea + Putrescine | cytoplasm | 3.5.3.11 | SAP1_RS27340 | -
urease | 2 H+ + Urea + H2O -> 2 Ammonium + CO2 | cytoplasm | 3.5.1.5 | (SAP1_RS36595 and SAP1_RS14195 and SAP1_RS36590 and SAP1_RS36585) or (SAP1_RS14200 and SAP1_RS36595 and SAP1_RS14195) | -
aminopeptidase (pro-gly) | H2O + L-Prolinylglycine -> Glycine + L-Proline | cytoplasm | - | SAP1_RS27910 or SAP1_RS19560 or SAP1_RS32060 or SAP1_RS27990 or SAP1_RS27910 or SAP1_RS19560 or SAP1_RS32060 or SAP1_RS27990 | -
carbamoyl-phosphate synthase (glutamine-hydrolysing) | L-Glutamine + H2O + Bicarbonate + 2 ATP -> 2 H+ + Carbamoyl phosphate + L-Glutamate + Phosphate + 2 ADP | cytoplasm | 6.3.5.5 | SAP1_RS35390 and SAP1_RS35385 | -
L-hydroxyproline reductase (NADP) | 2 H+ + L-1-Pyrroline-3-hydroxy-5-carboxylate + Nicotinamide adenine dinucleotide phosphate - reduced -> trans-4-Hydroxy-L-proline + Nicotinamide adenine dinucleotide phosphate | cytoplasm | 1.5.1.12, 1.5.1.2 | SAP1_RS24465 | -
L-1-pyrroline-3-hydroxy-5-carboxylate dehydrogenase | Nicotinamide adenine dinucleotide + 2 H2O + L-1-Pyrroline-3-hydroxy-5-carboxylate -> H+ + Nicotinamide adenine dinucleotide - reduced + L-erythro-4-Hydroxyglutamate | cytoplasm | 1.2.1.88, 1.5.1, 1.5.1.12 | SAP1_RS33980 or SAP1_RS14230 | -

Genes: SAP1_RS33980, SAP1_RS14230, SAP1_RS23595, SAP1_RS11990, SAP1_RS10325, SAP1_RS36625, SAP1_RS17755, SAP1_RS13505, SAP1_RS12905, SAP1_RS34840, SAP1_RS08745, SAP1_RS13645, SAP1_RS36875, SAP1_RS17825, SAP1_RS06455, SAP1_RS13545, SAP1_RS13635, SAP1_RS27635, SAP1_RS35785, SAP1_RS30250, SAP1_RS04430, SAP1_RS24095, SAP1_RS17380, SAP1_RS08625, SAP1_RS19705, SAP1_RS36740, SAP1_RS13490, SAP1_RS34645, SAP1_RS36865, SAP1_RS25945, SAP1_RS36965, SAP1_RS34835, SAP1_RS34830, SAP1_RS32985, SAP1_RS14190, SAP1_RS27340, SAP1_RS34825, SAP1_RS27910, SAP1_RS19560, SAP1_RS32060, SAP1_RS27990, SAP1_RS23425, SAP1_RS12170, SAP1_RS34905, SAP1_RS34900, SAP1_RS04485, SAP1_RS35390, SAP1_RS35385, SAP1_RS10330, SAP1_RS10315, SCO0852, SAP1_RS30375, SCO3495, SAP1_RS17065, SAP1_RS23410, SAP1_RS25410, SAP1_RS10605, SAP1_RS28315, SAP1_RS28305, SAP1_RS24465, SCO5431, SAP1_RS12165, SCO6035, SAP1_RS36595, SAP1_RS14195, SAP1_RS36590, SAP1_RS36585, SAP1_RS14200